Alanine and Aspartate Metabolism in an organism or community that the file does not name
Subsystem of SRR9205964.asm1 (Gibbons-Lab/2021_microbiome_course_data), a genome-scale metabolic model of an organism or community that the file does not name. It holds 9 reactions and 10 genes.
The model file names no subsystems; reactions are grouped by the subsystem or pathway that their identifiers have in BiGG, VMH, KEGG or MetaCyc, so a group may be only a fragment of its pathway.

- L-Alanine <-> D-Alanine in the cytosol. Alanine racemase (EC 5.1.1.1), encoded by k141_30_58 or k141_61_40.
- 2-Oxoglutarate + L-Alanine <-> L-Glutamate + Pyruvate in the cytosol. L-alanine transaminase (EC 2.6.1.2), encoded by k141_6_77.
- 2-Oxoglutarate + L-Aspartate <-> L-Glutamate + Oxaloacetate in the cytosol. Aspartate transaminase (EC 2.6.1.1), encoded by k141_42_24 or k141_42_40 or k141_6_77.
- L-Asparagine + H2O -> L-Aspartate + Ammonium in the periplasm. L-asparaginase (EC 3.5.1.1, 3.5.1.38, 3.5.5.4), encoded by k141_38_23.
- L-Asparagine + H2O -> L-Aspartate + Ammonium in the cytosol. L-asparaginase (EC 3.5.1.1, 3.5.1.38, 3.5.5.4), encoded by k141_35_10 or k141_38_23.
- L-Aspartate + ATP + L-Glutamine + H2O -> AMP + L-Asparagine + L-Glutamate + H+ + Diphosphate in the cytosol. Asparagine synthase (glutamine-hydrolysing) (EC 6.3.5.4), encoded by k141_35_10 or k141_50_35.
- L-Aspartate + ATP + Ammonium -> AMP + L-Asparagine + H+ + Diphosphate in the cytosol. Asparagine synthetase (EC 6.3.1.1, 6.3.5.4), encoded by k141_50_35.
- L-Aspartate + H2O + O2 -> Hydrogen peroxide + Ammonium + Oxaloacetate in the cytosol. L-aspartate oxidase (EC 1.4.3.16, 1.4.3.2), encoded by k141_35_108.
- L-Aspartate -> Fumarate + Ammonium in the cytosol. L-aspartase (EC 4.3.1.1), encoded by k141_30_50.

Genes: k141_30_58, k141_61_40, k141_6_77, k141_35_10, k141_38_23, k141_50_35, k141_35_108, k141_30_50, k141_42_24, k141_42_40